A KEGG organism pathway
Organism: Salmonella enterica subsp. enterica serovar 4,[5],12:i:- 08-1736 (Prokaryotes > Bacteria > Enterobacteria > Salmonella)
Projected from a reference pathway through KEGG orthologs, so not all of it need apply to this organism.

[Genes]
- SE451236_21120: RNA pyrophosphohydrolase [K08311; EC 3.6.1.-]
- rne (SE451236_11775): ribonuclease E [K08300; EC 3.1.26.12]
- SE451236_01325: RNA helicase [K03732; EC 5.6.2.7]
- eno (SE451236_20855): enolase [K01689; EC 4.2.1.11]
- SE451236_22505: polynucleotide phosphorylase/polyadenylase [K00962; EC 2.7.7.8]
- SE451236_10125: RNA helicase [K11927; EC 5.6.2.7]
- SE451236_04875: exoribonuclease R [K12573; EC 3.1.13.1]
- SE451236_22495: RNA helicase [K05592; EC 5.6.2.7]
- SE451236_01115: ATP-dependent DNA helicase RecQ [K03654; EC 5.6.2.4]
- rho (SE451236_01315): transcription termination factor Rho [K03628]
- SE451236_00580: 6-phosphofructokinase [K00850; EC 2.7.1.11]
- dnaK (SE451236_06070): molecular chaperone DnaK [K04043]
- groEL (SE451236_04685): molecular chaperone GroEL [K04077; EC 5.6.1.7]
- hfq (SE451236_04840): RNA-binding protein Hfq [K03666]
- SE451236_18735: polyphosphate kinase [K00937; EC 2.7.4.1]
- pcnB (SE451236_06940): poly(A) polymerase I [K00970; EC 2.7.7.19]

The pathway described above: RNA degradation - Salmonella enterica subsp. enterica serovar 4,[5],12:i:- 08-1736
KEGG pathway seen03018
Class: Genetic Information Processing > Folding, sorting and degradation

The correct processing, quality control and turnover of cellular RNA molecules are critical to many aspects in the expression of genetic information. In eukaryotes, two major pathways of mRNA decay exist and both pathways are initiated by poly(A) shortening of the mRNA. In the 5' to 3' pathway, this is followed by decapping which then permits the 5' to 3' exonucleolytic degradation of transcripts. In the 3' to 5' pathway, the exosome, a large multisubunit complex, plays a key role. The exosome exists in archaeal cells, too. In bacteria, endoribonuclease E, a key enzyme involved in RNA decay and processing, organizes a protein complex called degradosome. RNase E or R interacts with the phosphate-dependent exoribonuclease polynucleotide phosphorylase, DEAD-box helicases, and additional factors in the RNA-degrading complex.
